Catabolism of salicylate esters (SalDE Operon activation) (SMP0646759)

Organism: Fusobacterium ulcerans ATCC 49185
Category: Metabolite Pathway / Metabolic
Propagated by homology from SMP0290494

Summary:
The salDE operon in Acinetobacter sp. strain ADP1 plays a critical role in the catabolism of ethyl salicylate, enabling the bacterium to utilize this aromatic ester as a carbon source. The operon is induced by the presence of ethyl salicylate through the action of the Arer protein, an aromatic-responsive transcriptional regulator. When ethyl salicylate is present in the environment, it binds to Arer, causing a conformational change that allows Arer to activate the transcription of the salDE operon. The operon encodes two key proteins: SalD, a transporter responsible for the uptake of ethyl salicylate into the cell, and SalE, an esterase that hydrolyzes ethyl salicylate into salicylate and ethanol. The salicylate produced by SalE serves as a critical inducer for the salAR operon, which encodes enzymes that further metabolize salicylate into catechol and ultimately feeding into the TCA cycle for energy production. Thus, the salDE operon acts as a crucial link between the transport and initial breakdown of ethyl salicylate and the activation of downstream metabolic pathways, enabling the bacterium to efficiently degrade and utilize this aromatic compound. The regulatory role of Arer ensures that the operon is expressed only when ethyl salicylate is available, optimizing the cell's metabolic response to environmental conditions.